One subsystem of Path2Models BMID000000140845, a genome-scale metabolic model of Bartonella henselae (strain ATCC 49882 / Houston 1): 3 reactions and 1 gene.
The model assigns no subsystems; reactions are grouped by the KEGG pathway of their KEGG reaction, so a group may be only a fragment of its pathway. Arrows are two-way because the pipeline did not curate directions.

1. L-tyrosine:2-oxoglutarate aminotransferase, EC 2.6.1.1, 2.6.1.5, 2.6.1.57, 2.6.1.9
   2-oxoglutarate + L-tyrosine zwitterion <=> 3-(4-hydroxyphenyl)pyruvate + L-glutamate  (intracellular)
   Genes: BH11640
   KEGG R00734

2. L-Tyrosine:oxygen oxidoreductase (deaminating), EC 1.4.3.2
   H(+) + H2O + dioxygen + L-tyrosine zwitterion <=> H(+) + NH4(+) + 3-(4-hydroxyphenyl)pyruvate + hydrogen peroxide  (intracellular)
   Genes: BH11640
   KEGG R00729

3. L-tyrosine:pyruvate aminotransferase, EC 2.6.1.58
   pyruvate + L-tyrosine zwitterion <=> 3-(4-hydroxyphenyl)pyruvate + L-alanine zwitterion  (intracellular)
   Genes: BH11640
   KEGG R09254

Subsystem: Tyrosine metabolism